Sulfur metabolism in Acinetobacter baumannii AB 2008 15 71
Subsystem of AGORA2 Acinetobacter baumannii AB 2008 15 71, a genome-scale metabolic model of Acinetobacter baumannii AB 2008 15 71, version 2.01. It holds 8 reactions and 10 genes.

reaction | equation | compartment | EC | gene rule | PMID
APSRmq: Adenosine phosphosulfate reductase (Menaquinol) | Menaquinol 8 + Phosphoadenosine phosphosulfate => 2 proton + Menaquinone 8 + adenosine 3,5-bismonophosphate(4-) + Sulfite | cytosol | 1.8.4.8 | 1221260.3.2430_12.peg | -
AMPSO3OX: AMP,sulfite:(FAD) oxidoreductase | AMP + Flavin adenine dinucleotide oxidized + 2 proton + Sulfite <=> 5-adenylyl sulfate(2-) + Flavin adenine dinucleotide reduced | cytosol | 1.8.99.2 | Acinetobacter_baumannii_AB_2008_15_71__.RAST.CDS.3576 and Acinetobacter_baumannii_AB_2008_15_71__.RAST.CDS.3575 | -
SULRi: sulfite reductase (NADPH2) | 5 proton + 3 Nicotinamide adenine dinucleotide phosphate - reduced + Sulfite => 3 Water + Hydrogen sulfide + 3 Nicotinamide adenine dinucleotide phosphate | cytosol | 1.8.1.2 | 1221260.3.1732_14.peg | -
SADT2: Sulfate adenyltransferase | ATP + GTP + Water + sulfate => 5-adenylyl sulfate(2-) + GDP + hydrogenphosphate + Diphosphate | cytosol | 2.7.7.4 | Acinetobacter_baumannii_AB_2008_15_71__.RAST.CDS.1036 and Acinetobacter_baumannii_AB_2008_15_71__.RAST.CDS.1035 | -
TAUDO: Taurine dioxygenase | 2-Oxoglutarate + O2 + Taurine => Aminoacetaldehyde + Carbon dioxide + proton + Sulfite + Succinate | cytosol | 1.14.11.17 | Acinetobacter_baumannii_AB_2008_15_71__.RAST.CDS.1733 | -
TFMO2: FMN-dependent monooxygenase taurine | Reduced FMN + O2 + Taurine => Aminoacetaldehyde + FMN + Water + proton + Sulfite | cytosol | - | Acinetobacter_baumannii_AB_2008_15_71__.RAST.CDS.875 | -
PAAMOR: AMP,sulfite:thioredoxin-disulfide oxidoreductase(adenosine-5-phosphosulfate-forming) | Water + Phosphoadenosine phosphosulfate + Reduced thioredoxin => AMP + 2 proton + hydrogenphosphate + Sulfite + Oxidized thioredoxin | cytosol | 1.8.4.10 | Acinetobacter_baumannii_AB_2008_15_71__.RAST.CDS.2470 and Acinetobacter_baumannii_AB_2008_15_71__.RAST.CDS.2470 | -
TRDRr: Thioredoxin reductase (EC 1.8.1.9) | proton + Nicotinamide adenine dinucleotide phosphate - reduced + Oxidized thioredoxin <=> Nicotinamide adenine dinucleotide phosphate + Reduced thioredoxin | cytosol | 1.8.1.9 | Acinetobacter_baumannii_AB_2008_15_71__.RAST.CDS.892 | -